One subsystem of workspaceTestingODEs (franciscozorrilla/Chalmers-iGEM2018), a genome-scale metabolic model of an organism or community that the file does not name: 5 reactions.

reaction | equation | compartment | EC | gene rule | PMID
formyltetrahydrofolate deformylase | 10-Formyltetrahydrofolate + H2O → Formate + 5,6,7,8-Tetrahydrofolate | c_bth | 3.5.1.10 | - | -
Glycine Cleavage System | Glycine + NAD+ + 5,6,7,8-Tetrahydrofolate → CO2 + 5,10-Methylenetetrahydrofolate + NADH + Ammonium | c_bth | 1.4.4.2, 1.8.1.4, 2.1.2.10 | - | -
methylenetetrahydrofolate dehydrogenase (NADP) | 5,10-Methenyltetrahydrofolate + NADPH ⇌ 5,10-Methylenetetrahydrofolate + NADP+ | c_bth | 1.5.1.5 | - | -
5,10-methylenetetrahydrofolate reductase (NADH) | 5,10-Methylenetetrahydrofolate + NADH → 5-Methyltetrahydrofolate + NAD+ | c_bth | 1.5.1.20 | - | -
methenyltetrahydrofolate cyclohydrolase | 10-Formyltetrahydrofolate ⇌ H2O + 5,10-Methenyltetrahydrofolate | c_bth | 1.5.1.15, 3.5.4.9 | - | -

Subsystem: Folate Metabolism